Cardiolipin Biosynthesis CL(8:0/11:0/i-17:0/i-17:0) (SMP0304814)

Organism: Mus musculus
Category: Metabolite Pathway / Metabolic

Summary
Cardiolipin (CL) is an important component of the inner mitochondrial membrane where it constitutes about 20% of the total lipid composition. It is essential for the optimal function of numerous enzymes that are involved in mitochondrial energy metabolism (Wikipedia). Cardiolipin biosynthesis occurs mainly in the mitochondria, but there also exists an alternative synthesis route for CDP-diacylglycerol that takes place in the endoplasmic reticulum. This second route may supplement this pathway. All membrane-localized enzymes are coloured dark green in the image. First, dihydroxyacetone phosphate (or glycerone phosphate) from glycolysis is used by the cytosolic enzyme glycerol-3-phosphate dehydrogenase [NAD(+)] to synthesize sn-glycerol 3-phosphate. Second, the mitochondrial outer membrane enzyme glycerol-3-phosphate acyltransferase esterifies an acyl-group to the sn-1 position of sn-glycerol 3-phosphate to form 1-acyl-sn-glycerol 3-phosphate (lysophosphatidic acid or LPA). Third, the enzyme 1-acyl-sn-glycerol-3-phosphate acyltransferase converts LPA into phosphatidic acid (PA or 1,2-diacyl-sn-glycerol 3-phosphate) by esterifying an acyl-group to the sn-2 position of the glycerol backbone. PA is then transferred to the inner mitochondrial membrane to continue cardiolipin synthesis. Fourth, magnesium-dependent phosphatidate cytidylyltransferase catalyzes the conversion of PA into CDP-diacylglycerol. Fifth, CDP-diacylglycerol--glycerol-3-phosphate 3-phosphatidyltransferase synthesizes phosphatidylglycerophosphate (PGP). Sixth, phosphatidylglycerophosphatase and protein-tyrosine phosphatase dephosphorylates PGP to form phosphatidylglycerol (PG). Last, cardiolipin synthase catalyzes the synthesis of cardiolipin by transferring a phosphatidyl group from a second CDP-diacylglycerol to PG. It requires a divalent metal cation cofactor.

References
PMID 3027100, PMID 3755721, PMID 3015943, PMID 1721057, PMID 16682971, PMID 16141072